Reactions with no subsystem in Thermoanaerobacterium thermosaccharolyticum (strain ATCC 7956 / DSM 571 / NCIB 9385 / NCA 3814) (part 1 of 4)
Subsystem of Path2Models BMID000000141508, a genome-scale metabolic model of Thermoanaerobacterium thermosaccharolyticum (strain ATCC 7956 / DSM 571 / NCIB 9385 / NCA 3814). It holds 578 reactions and 331 genes.

1. R07464
   4-methyl-5-(2-phosphonatooxyethyl)thiazole(2-) <=> C15815 + 1-deoxy-D-xylulose 5-phosphate(2-) + L-tyrosine zwitterion  (intracellular)
   Genes: hydG

2. MNXR24802_i, EC 2.8.1.10
   2-iminoacetate + 1-deoxy-D-xylulose 5-phosphate(2-) + a thiocarboxy-adenylated-[ThiS-Protein] <=> a ThiS sulfur-carrier protein + 2 H2O + (R,Z)- 2-(2-carboxy-4-methylthiazol-5(2H)-ylidene)ethyl phosphate  (intracellular)

3. MNXR24017_i, EC 2.7.7.73
   diphosphate(3-) + a carboxy-adenylated-[ThiS sulfur-carrier protein] <=> a ThiS sulfur-carrier protein + ATP  (intracellular)

4. MNXR62641_i, EC 2.5.1.3
   2 H(+) + 2-Methyl-4-amino-5-hydroxymethylpyrimidine diphosphate + (R,Z)- 2-(2-carboxy-4-methylthiazol-5(2H)-ylidene)ethyl phosphate <=> diphosphate(3-) + CO(2) + thiamine(1+) monophosphate(2-)  (intracellular)
   Genes: MetaCyc_GHGH_1922_MONOMER

5. pyruvate:NAD+ 2-oxidoreductase (CoA-acetylating), EC 1.2.1.-, 1.2.1.51, 1.2.4.1, 1.8.1.4, 2.3.1.12
   CoA + pyruvate + NAD(+) <=> NADH(2-) + CO(2) + acetyl-CoA(4-)  (intracellular)
   Genes: lpdA or MetaCyc_GHGH_2004_MONOMER

6. Tetrahydrosarcinapterin + Acetyl-CoA <=> 5-Methyl-H4SPT + CoA + CO, EC 2.3.1.-
   5,6,7,8-tetrahydrosarcinapterin + acetyl-CoA(4-) <=> 5-methyltetrahydrosarcinapterin(4-) + CoA + carbon monoxide(1+)  (intracellular)
   Genes: TTHE_RS03120

7. MNXR19372_i, EC 2.3.1.128
   CoA + a ribosomal protein-N-acetyl-L-alanine <=> acetyl-CoA(4-) + a ribosomal protein-L-alanine  (intracellular)
   Genes: MetaCyc_GHGH_2226_MONOMER

8. MNXR24111_i, EC 2.3.1.12
   CoA + a [pyruvate dehydrogenase E2 protein] N6-S-acetyldihydrolipoyl-L-lysine <=> a [pyruvate dehydrogenase E2 protein] N6-dihydrolipoyl-L-lysine + acetyl-CoA(4-)  (intracellular)

9. MNXR24110_i, EC 1.8.1.4
   H(+) + NADH(2-) + a [pyruvate dehydrogenase E2 protein] N6-lipoyl-L-lysine <=> a [pyruvate dehydrogenase E2 protein] N6-dihydrolipoyl-L-lysine + NAD(+)  (intracellular)
   Genes: MetaCyc_GHGH_2004_MONOMER

10. 2-Oxoglutarate dehydrogenase complex, EC 1.2.1.52, 1.2.4.2, 1.8.1.4, 2.3.1.61
   CoA + 2-oxoglutarate + NAD(+) <=> NADH(2-) + CO(2) + succinyl-CoA(5-)  (intracellular)
   Genes: TTHE_RS02485 or TTHE_RS02490 or TTHE_RS02495 or TTHE_RS02500 or lpdA or TTHE_RS12920 or TTHE_RS12925

11. 2-oxoglutarate:[dihydrolipoyllysine-residue succinyltransferase]-lipoyllysine 2-oxidoreductase (decarboxylating, acceptor-succinylating), EC 1.2.4.2
   2 H(+) + 2-oxoglutarate + Enzyme N6-(lipoyl)lysine <=> CO(2) + [Dihydrolipoyllysine-residue succinyltransferase] S-succinyldihydrolipoyllysine  (intracellular)
   Genes: TTHE_RS02485 or TTHE_RS02490 or TTHE_RS02495 or TTHE_RS02500 or lpdA or TTHE_RS12920 or TTHE_RS12925

12. RXN-13158.c, EC 1.1.1.85
   NAD(+) + (2R,3S)-3-isopropylmalate(2-) <=> NADH(2-) + CO(2) + 4-methyl-2-oxopentanoate  (intracellular)
   Genes: leuB or MetaCyc_GHGH_17_MONOMER

13. MNXR22552_i, EC 1.1.1.-
   NADH(2-) + CO(2) + D-ribulose 5-phosphate(2-) <=> 6-phosphonatooxy-D-gluconate + NAD(+)  (intracellular)

14. L-Histidinol:NAD+ oxidoreductase, EC 1.1.1.23
   3 H(+) + 2 NADH(2-) + L-histidine zwitterion <=> L-histidinol(1+) + H2O + 2 NAD(+)  (intracellular)
   Genes: hisD or MetaCyc_GHGH_594_MONOMER

15. MNXR61444_i, EC 1.1.1.211, 1.1.1.35
   H(+) + NADH(2-) + 3-oxo-fatty acyl-CoA(4-) <=> a (3S)-3-hydroxyacyl-CoA + NAD(+)  (intracellular)
   Genes: MetaCyc_GHGH_1703_MONOMER

16. MNXR20333_i, EC 4.2.1.17, 4.2.1.74
   H2O + a trans-2-enoyl-CoA <=> a (3S)-3-hydroxyacyl-CoA  (intracellular)
   Genes: MetaCyc_GHGH_1707_MONOMER

17. MNXR26379_i, EC 1.17.1.4
   2 H(+) + NADH(2-) + urate <=> 9H-xanthine + H2O + NAD(+)  (intracellular)

18. MNXR23934_i, EC 1.3.1.9
   H(+) + NADH(2-) + a trans-octadec-2-enoyl-[acp] <=> a stearoyl-[acp] + NAD(+)  (intracellular)

19. MNXR63775_i, EC 3.1.2.14
   H2O + a stearoyl-[acp] <=> H(+) + stearate + holo-[acyl-carrier protein]  (intracellular)

20. MNXR36837_i, EC 2.3.1.41
   CO(2) + a 3-oxoacyl-[acp] + holo-[acyl-carrier protein] <=> a 2,3,4-saturated fatty acyl-[acp] + a malonyl-[acp]  (intracellular)
   Genes: MetaCyc_GHGH_1539_MONOMER

21. MNXR20330_i, EC 1.3.1.9
   H(+) + NADH(2-) + a trans-2-enoyl-[acyl-carrier protein] <=> a 2,3,4-saturated fatty acyl-[acp] + NAD(+)  (intracellular)

22. MNXR20331_i, EC 1.3.1.10
   H(+) + a trans-2-enoyl-[acyl-carrier protein] + NADPH <=> NADP(+) + a 2,3,4-saturated fatty acyl-[acp]  (intracellular)

23. MNXR24132_i, EC 1.3.1.10
   H(+) + a trans-Δ3-cis-Δ5-dodecenoyl-[acp] + NADPH <=> a cis-Δ5-dodecenoyl-[acp] + NADP(+)  (intracellular)

24. MNXR37315_i, EC 2.3.1.41
   a 3-oxo-cis-Δ7-tetradecenoyl-[acp] + CO(2) + holo-[acyl-carrier protein] <=> a cis-Δ5-dodecenoyl-[acp] + a malonyl-[acp]  (intracellular)
   Genes: MetaCyc_GHGH_1534_MONOMER

25. MNXR62388_i, EC 2.3.1.180
   a 3-oxo-glutaryl-[acp] methyl ester + CoA + CO(2) <=> a malonyl-[acp] + malonyl-CoA methyl ester  (intracellular)

26. MNXR47463_i, EC 2.3.1.41
   CO(2) + an acetoacetyl-[acp] + holo-[acyl-carrier protein] <=> acetyl-[acyl-carrier protein] + a malonyl-[acp]  (intracellular)
   Genes: MetaCyc_GHGH_1539_MONOMER

27. MNXR24531_i, EC 2.3.1.41
   CoA + CO(2) + a 3-oxo-behenoyl-[acp] <=> icosanoyl-CoA(4-) + a malonyl-[acp]  (intracellular)
   Genes: MetaCyc_GHGH_1534_MONOMER or MetaCyc_GHGH_1539_MONOMER

28. MNXR62017_i, EC 2.3.1.39
   H(+) + holo-[acyl-carrier protein] + malonyl-CoA <=> CoA + a malonyl-[acp]  (intracellular)
   Genes: MetaCyc_GHGH_1537_MONOMER

29. MNXR64033_i, EC 2.3.1.41
   a cis-delta7-C26:1-[acp] + a malonyl-[acp] <=> a cis-delta9-3-oxo-C28:1-[acp] + CO(2) + holo-[acyl-carrier protein]  (intracellular)
   Genes: MetaCyc_GHGH_1534_MONOMER

30. MNXR64035_i, EC 1.1.1.100
   H(+) + a cis-delta9-3-oxo-C28:1-[acp] + NADPH <=> a cis-delta9-3-hydroxyC28:1-[acp] + NADP(+)  (intracellular)
   Genes: MetaCyc_GHGH_1536_MONOMER

31. MNXR36761_i, EC 1.14.13.-
   H2O + NADP(+) + 6-methoxy-2-octaprenylhydroquinone <=> H(+) + 2-methoxy-6-(all-trans-octaprenyl)phenol + dioxygen + NADPH  (intracellular)

32. MNXR19333_i, EC 1.13.12.16
   nitroethane + dioxygen <=> nitrite + acetaldehyde + MNXM9214_i  (intracellular)
   Genes: MetaCyc_GHGH_147_MONOMER

33. MNXR9226_i, EC 3.7.1.12
   H2O + cobalt-precorrin-5A <=> H(+) + cobalt-precorrin-5B + acetaldehyde  (intracellular)
   Genes: MetaCyc_GHGH_1889_MONOMER

34. MNXR9218_i, EC 2.1.1.195
   2 H(+) + S-adenosyl-L-homocysteine + cobalt-precorrin-6A <=> S-adenosyl-L-methionine + cobalt-precorrin-5B  (intracellular)
   Genes: MetaCyc_GHGH_1894_MONOMER

35. S-adenosyl-L-methionine:uroporphyrinogen-III C-methyltransferase, EC 2.1.1.107
   H(+) + S-adenosyl-L-homocysteine + precorrin-1(8-) <=> S-adenosyl-L-methionine + uroporphyrinogen III(8-)  (intracellular)
   Genes: MetaCyc_GHGH_1642_MONOMER

36. MNXR6043_i, EC 2.1.1.107
   S-adenosyl-L-homocysteine + precorrin-2(7-) <=> S-adenosyl-L-methionine + precorrin-1(8-)  (intracellular)
   Genes: MetaCyc_GHGH_1636_MONOMER

37. MNXR5286_i, EC 2.1.1.107
   H(+) + 2 S-adenosyl-L-homocysteine + precorrin-2(7-) <=> 2 S-adenosyl-L-methionine + uroporphyrinogen III(8-)  (intracellular)
   Genes: MetaCyc_GHGH_1636_MONOMER

38. MNXR36762_i, EC 2.1.1.201
   H(+) + 5-methoxy-2-methyl-3-octaprenylhydroquinone + S-adenosyl-L-homocysteine <=> S-adenosyl-L-methionine + 6-methoxy-2-octaprenylhydroquinone  (intracellular)

39. MNXR24120_i, EC 2.4.99.17
   2 H(+) + an epoxyqueuosine34 in tRNA + adenine + L-methionine zwitterion <=> a 7-aminomethyl-7-deazaguanosine34 in tRNA + S-adenosyl-L-methionine  (intracellular)
   Genes: MetaCyc_GHGH_1608_MONOMER

40. MNXR63854_i, EC 2.4.2.29
   7-ammoniomethyl-7-deazaguanine + a guanine34 in tRNA <=> a 7-aminomethyl-7-deazaguanosine34 in tRNA + guanine  (intracellular)
   Genes: MetaCyc_GHGH_1607_MONOMER

41. MNXR24172_i, EC 3.2.2.1
   H2O + guanosine <=> aldehydo-D-ribose + guanine  (intracellular)

42. MNXR5507_i, EC 3.2.2.-
   H2O + cytidine <=> aldehydo-D-ribose + cytosine  (intracellular)

43. MNXR24255_i
   beta-D-ribose <=> aldehydo-D-ribose  (intracellular)

44. MNXR6175_i, EC 3.2.2.3
   H2O + uridine <=> uracil + aldehydo-D-ribose  (intracellular)

45. MNXR20082_i, EC 3.2.2.7
   H2O + adenosine <=> adenine + aldehydo-D-ribose  (intracellular)

46. MNXR62118_i, EC 2.7.1.15
   H(+) + ADP + D-ribose 5-phosphate <=> aldehydo-D-ribose + ATP  (intracellular)
   Genes: MetaCyc_GHGH_1772_MONOMER

47. MNXR21687_i, EC 2.4.2.1
   5'-deoxy-5'-fluoroadenosine + phosphate <=> 5-fluoro-5-deoxy-D-ribose-1-phosphate + adenine  (intracellular)
   Genes: MetaCyc_GHGH_2065_MONOMER

48. MNXR21688_i, EC 5.3.1.-
   5-fluoro-5-deoxy-D-ribose-1-phosphate <=> 5-fluoro-5-deoxy-d-ribulose-1-phosphate  (intracellular)

49. MNXR21689_i
   fluoroacetaldehyde + glycerone phosphate <=> 5-fluoro-5-deoxy-d-ribulose-1-phosphate  (intracellular)

50. MNXR21667_i, EC 2.4.2.1
   5'-chloro-5'-deoxyadenosine + phosphate <=> 5-chloro-5-deoxyribose 1-phosphate + adenine  (intracellular)
   Genes: MetaCyc_GHGH_2065_MONOMER

51. MNXR62085_i, EC 2.4.2.29
   H(+) + queuine + a guanine34 in tRNA <=> guanine + queuosine at position 34 of a tRNA  (intracellular)
   Genes: MetaCyc_GHGH_1607_MONOMER

52. MNXR49556_i
   an epoxyqueuosine34 in tRNA <=> queuosine at position 34 of a tRNA  (intracellular)

53. MNXR1632_i, EC 2.1.1.64
   H(+) + S-adenosyl-L-homocysteine + ubiquinol-8 <=> S-adenosyl-L-methionine + 3-demethylubiquinol-8  (intracellular)

54. MNXR62055_i, EC 1.14.-.-
   H2O + 3-demethylubiquinol-8 + an oxidized electron acceptor <=> 5-methoxy-2-methyl-3-octaprenylhydroquinone + AH2 + dioxygen  (intracellular)

55. (R)-2-hydroxy-acid:acceptor 2-oxidoreductase, EC 1.1.99.6
   pyruvate + AH2 <=> (R)-lactate + an oxidized electron acceptor  (intracellular)
   Genes: MetaCyc_GHGH_2224_MONOMER or MetaCyc_GHGH_2464_MONOMER or MetaCyc_GHGH_2533_MONOMER

56. MNXR62000_i
   pyruvate + AH2 <=> (S)-lactate + an oxidized electron acceptor  (intracellular)
   Genes: MetaCyc_GHGH_2486_MONOMER

57. MNXR57578_i, EC 4.1.99.19
   2 H(+) + 2-iminoacetate + 5'-deoxyadenosine + L-methionine zwitterion + 4-methylphenol + an oxidized electron acceptor <=> S-adenosyl-L-methionine + AH2 + L-tyrosine zwitterion  (intracellular)
   Genes: MetaCyc_GHGH_2013_MONOMER

58. MNXR62680_i, EC 1.3.99.-
   AH2 + (2E)-3-[(3aS,4S,5R,7aS)-5-hydroxy-7a-methyl-1-oxo-octahydro-1H-inden-4-yl]prop-2-enoyl-CoA <=> 5-hydroxy-3-[(3aS,4S,5R,7aS)-7a-methyl-1,5-dioxo-octahydro-1H-inden-4-yl]propanoyl-CoA + an oxidized electron acceptor  (intracellular)
   Genes: MetaCyc_GHGH_1706_MONOMER

59. MNXR22342_i, EC 1.1.1.145
   H(+) + NADPH + 3-[(3aS,4S,7aS)-7a-methyl-1,5-dioxo-octahydro-1H-inden-4-yl]propanoyl-CoA <=> 5-hydroxy-3-[(3aS,4S,5R,7aS)-7a-methyl-1,5-dioxo-octahydro-1H-inden-4-yl]propanoyl-CoA + NADP(+)  (intracellular)

60. MNXR64079_i, EC 1.1.1.100
   H(+) + a cis,cis-delta17,29-3-oxo-C48:2-[acp] + NADPH <=> a cis,cis-delta17,29-3-hydroxyC48:2-[acp] + NADP(+)  (intracellular)
   Genes: MetaCyc_GHGH_1536_MONOMER

61. MNXR64021_i, EC 1.1.1.100
   H(+) + a cis-delta11-3-oxo-C30:1-[acp] + NADPH <=> a cis-delta11-3-hydroxyC30:1-[acp] + NADP(+)  (intracellular)
   Genes: MetaCyc_GHGH_1536_MONOMER

62. MNXR23882_i, EC 1.1.1.100
   H(+) + NADPH + a 3-oxo-palmitoyl-[acp] <=> an (R)-3-hydroxypalmitoyl-[acp] + NADP(+)  (intracellular)
   Genes: MetaCyc_GHGH_1536_MONOMER

63. MNXR20008_i, EC 4.2.1.59
   H2O + a trans hexadecenoyl-[acp] <=> an (R)-3-hydroxypalmitoyl-[acp]  (intracellular)

64. MNXR64043_i, EC 1.1.1.100
   H(+) + a cis-delta21-3-oxo-C40:1-[acp] + NADPH <=> a cis-delta21-3-hydroxyC40:1-[acp] + NADP(+)  (intracellular)
   Genes: MetaCyc_GHGH_1536_MONOMER

65. MNXR64012_i, EC 1.1.1.100
   H(+) + a cis-delta19-3-oxo-C38:1-[acp] + NADPH <=> a cis-delta19-3-hydroxyC38:1-[acp] + NADP(+)  (intracellular)
   Genes: MetaCyc_GHGH_1536_MONOMER

66. MNXR64031_i, EC 1.1.1.100
   H(+) + a cis,cis-delta13,25-3-oxo-C44:2-[acp] + NADPH <=> a cis,cis-delta13,25-3-hydroxyC44:2-[acp] + NADP(+)  (intracellular)
   Genes: MetaCyc_GHGH_1536_MONOMER

67. MNXR1262_i
   H(+) + cobalt-precorrin-6A + NADPH <=> cobalt-precorrin-6B + NADP(+)  (intracellular)
   Genes: MetaCyc_GHGH_1887_MONOMER

68. MNXR17541_i, EC 2.1.1.-
   H(+) + S-adenosyl-L-homocysteine + cobalt-precorrin-7 <=> S-adenosyl-L-methionine + cobalt-precorrin-6B  (intracellular)
   Genes: MetaCyc_GHGH_1893_MONOMER

69. MNXR32316_i, EC 2.1.1.152
   H(+) + S-adenosyl-L-homocysteine + acetate + precorrin-6A <=> precorrin-5(8-) + S-adenosyl-L-methionine + H2O  (intracellular)
   Genes: MetaCyc_GHGH_1891_MONOMER

70. MNXR9219_i, EC 2.1.1.196
   2 H(+) + S-adenosyl-L-methionine + cobalt-precorrin-7 <=> CO(2) + S-adenosyl-L-homocysteine + cobalt-precorrin-8x  (intracellular)
   Genes: MetaCyc_GHGH_1893_MONOMER

71. MNXR37818_i
   cobalt-precorrin-8x <=> cobyrinate  (intracellular)
   Genes: MetaCyc_GHGH_1895_MONOMER

72. MNXR63614_i, EC 6.3.5.11
   2 H2O + 2 ATP + 2 L-glutamine zwitterion + cobyrinate <=> 3 H(+) + 2 ADP + 2 L-glutamate + 2 phosphate + cob(II)yrinic acid a,c diamide(4-)  (intracellular)
   Genes: MetaCyc_GHGH_1477_MONOMER or MetaCyc_GHGH_2337_MONOMER or MetaCyc_GHGH_2822_MONOMER

73. MNXR62101_i, EC 1.16.8.1
   3 H(+) + flavin mononucleotide + 2 cob(I)yrinate a,c-diamide <=> FMNH2 + 2 cob(II)yrinic acid a,c diamide(4-)  (intracellular)

74. MNXR23444_i, EC 1.14.99.40
   H(+) + NADH(2-) + FMNH2 + dioxygen <=> 5,6-dimethylbenzimidazole + D-erythrose 4-phosphate(2-) + unknown + NAD(+)  (intracellular)

75. MNXR61936_i, EC 1.3.1.76
   2 H(+) + NADH(2-) + sirohydrochlorin <=> H(+) + precorrin-2(7-) + NAD(+)  (intracellular)
   Genes: MetaCyc_GHGH_1642_MONOMER

76. MNXR63613_i, EC 4.99.1.3
   4 H(+) + cobalt-precorrin-2 <=> precorrin-2(7-) + Co(2+)  (intracellular)

77. MNXR4115_i, EC 2.1.1.130
   H(+) + precorrin-3A(7-) + S-adenosyl-L-homocysteine <=> S-adenosyl-L-methionine + precorrin-2(7-)  (intracellular)
   Genes: MetaCyc_GHGH_1891_MONOMER

78. MNXR37815_i, EC 2.1.1.151
   H(+) + S-adenosyl-L-homocysteine + cobalt-precorrin-3 <=> S-adenosyl-L-methionine + cobalt-precorrin-2  (intracellular)
   Genes: MetaCyc_GHGH_1891_MONOMER

79. MNXR61903_i, EC 2.1.1.80
   S-adenosyl-L-methionine + peptidyl-glutamate <=> a protein-L-glutamate--O5-methyl-ester + S-adenosyl-L-homocysteine  (intracellular)
   Genes: MetaCyc_GHGH_1408_MONOMER

80. S-adenosyl-L-methionine:tRNA 5-methylaminomethyl-2-thiouridine methyltransferase, EC 2.1.1.61
   H(+) + S-adenosyl-L-homocysteine + tRNA containing 5-methylaminomethyl-2-thiouridylate <=> S-adenosyl-L-methionine + a tRNA containing 5-aminomethyl-2-thiouridine  (intracellular)
   Genes: MetaCyc_GHGH_2066_MONOMER

81. MNXR49917_i, EC 1.97.1.4
   S-adenosyl-L-methionine + a reduced flavodoxin + a [formate C acetyltransferase]-glycine <=> a [formate C acetyltransferase]-glycin -2-yl radical + a flavodoxin semiquinone + 5'-deoxyadenosine + L-methionine zwitterion  (intracellular)
   Genes: MetaCyc_GHGH_79_MONOMER

82. MNXR20781_i, EC 1.97.1.-
   S-adenosyl-L-methionine + an inactive ribonucleoside triphosphate reductase <=> an active ribonucleoside triphosphate reductase + 5'-deoxyadenosine + L-methionine zwitterion  (intracellular)
   Genes: MetaCyc_GHGH_1991_MONOMER

83. MNXR57577_i, EC 4.1.99.17
   3 H(+) + 5'-deoxyadenosine + formate + L-methionine zwitterion + 4-amino-2-methyl-5-phosphonatomethylpyrimidine(2-) + carbon monoxide <=> S-adenosyl-L-methionine + 5-amino-1-(5-phosphonato-D-ribosyl)imidazol-3-ium  (intracellular)
   Genes: MetaCyc_GHGH_1006_MONOMER

84. MNXR57541_i, EC 2.1.1.221
   H(+) + S-adenosyl-L-homocysteine + N1-methylguanine9 in tRNA <=> guanine9 in tRNA + S-adenosyl-L-methionine  (intracellular)
   Genes: MetaCyc_GHGH_1513_MONOMER

85. MNXR57540_i, EC 2.1.1.228
   H(+) + S-adenosyl-L-homocysteine + N1-methylguanine37 in tRNA <=> guanine37 in tRNA + S-adenosyl-L-methionine  (intracellular)
   Genes: MetaCyc_GHGH_1513_MONOMER

86. MNXR49698_i, EC 2.1.1.-
   S-adenosyl-L-homocysteine + a methylated methyl acceptor <=> S-adenosyl-L-methionine + a demethylated methyl acceptor  (intracellular)

87. RXN-13824
   precorrin-6B + S-adenosyl-L-methionine <=> precorrin-7: C44H52N4O14 + S-adenosyl-L-homocysteine + CO(2) + 3 H(+)  (intracellular)
   Genes: MetaCyc_GHGH_1892_MONOMER or MetaCyc_GHGH_1893_MONOMER

88. RXN-13826
   precorrin-7: C44H52N4O14 + S-adenosyl-L-methionine <=> precorrin-8X(7-) + S-adenosyl-L-homocysteine + 2 H(+)  (intracellular)

89. MNXR37816_i, EC 2.1.1.131
   H(+) + S-adenosyl-L-methionine + cobalt-precorrin-3 <=> S-adenosyl-L-homocysteine + cobalt-precorrin-4  (intracellular)
   Genes: MetaCyc_GHGH_101_MONOMER or MetaCyc_GHGH_1888_MONOMER

90. MNXR37817_i, EC 2.1.1.133
   S-adenosyl-L-homocysteine + cobalt-precorrin-5A <=> S-adenosyl-L-methionine + cobalt-precorrin-4  (intracellular)
   Genes: MetaCyc_GHGH_1890_MONOMER

91. MNXR36765_i, EC 2.1.1.131
   2 H(+) + precorrin-4(8-) + S-adenosyl-L-homocysteine <=> S-adenosyl-L-methionine + precorrin-3B  (intracellular)
   Genes: MetaCyc_GHGH_1888_MONOMER

92. MNXR37261_i, EC 1.14.13.83
   H2O + NAD(+) + precorrin-3B <=> H(+) + NADH(2-) + precorrin-3A(7-) + dioxygen  (intracellular)

93. R04049, EC 1.1.1.125
   H(+) + NADH(2-) + 3-dehydro-2-deoxy-D-gluconate <=> 2-deoxy-D-gluconate + NAD(+)  (intracellular)
   Genes: MetaCyc_GHGH_2456_MONOMER

94. MNXR61938_i, EC 6.5.1.2
   DNA + NAD(+) + (deoxynucleotides)(m) <=> AMP + beta-nicotinamide D-ribonucleotide + (deoxynucleotides)(m)  (intracellular)
   Genes: MetaCyc_GHGH_2160_MONOMER

95. MNXR22917_i, EC 1.8.1.4
   H(+) + NADH(2-) + a [2-oxoglutarate dehydrogenase E2 protein] N6-lipoyl-L-lysine <=> a [2-oxoglutarate dehydrogenase E2 protein] N6-dihydrolipoyl-L-lysine + NAD(+)  (intracellular)
   Genes: MetaCyc_GHGH_2004_MONOMER

96. MNXR22918_i, EC 1.8.1.4
   H(+) + NADH(2-) + an [apo BCAA dehydrogenase E2 protein] N6-lipoyl-L-lysine <=> an [apo BCAA dehydrogenase E2 protein] N6-dihydrolipoyl-L-lysine + NAD(+)  (intracellular)
   Genes: MetaCyc_GHGH_2004_MONOMER

97. MNXR19382_i, EC 2.3.1.168
   isobutyryl-CoA + an [apo BCAA dehydrogenase E2 protein] N6-dihydrolipoyl-L-lysine <=> an [apo BCAA dehydrogenase E2 protein] N6-S-[2-methylpropanoyl]dihydrolipoyl-L-lysine + CoA  (intracellular)

98. MNXR61463_i, EC 1.2.4.4
   H(+) + 3-methyl-2-oxobutanoate + an [apo BCAA dehydrogenase E2 protein] N6-lipoyl-L-lysine <=> an [apo BCAA dehydrogenase E2 protein] N6-S-[2-methylpropanoyl]dihydrolipoyl-L-lysine + CO(2)  (intracellular)

99. MNXR3069_i, EC 1.1.1.42
   D-threo-isocitrate(3-) + NADP(+) <=> CO(2) + 2-oxoglutarate + NADPH  (intracellular)
   Genes: MetaCyc_GHGH_2318_MONOMER

100. L-glutamate:ferredoxin oxidoreductase (deaminating), EC 1.4.7.1
   3 H(+) + NH4(+) + 2 reduced ferredoxin + 2-oxoglutarate <=> 2 oxidized ferredoxin + H2O + L-glutamate  (intracellular)
   Genes: MetaCyc_GHGH_1195_MONOMER

101. MNXR61480_i, EC 1.2.7.3
   CO(2) + 2 reduced ferredoxin + succinyl-CoA <=> CoA + 2 oxidized ferredoxin + 2-oxoglutarate  (intracellular)
   Genes: MetaCyc_GHGH_2678_MONOMER

102. MNXR583_i, EC 1.1.1.-
   H(+) + NADH(2-) + 2-oxoglutarate <=> (R)-2-hydroxyglutarate + NAD(+)  (intracellular)

103. MNXR58194_i, EC 2.8.3.12
   3 H(+) + acetate + 2-Hydroxyglutaryl-CoA <=> 4 H(+) + acetyl-CoA(4-) + (R)-2-hydroxyglutarate  (intracellular)

104. MNXR63000_i
   H(+) + CoA + H2O + N-acetylglutaminylglutamine <=> acetyl-CoA(4-) + 2 L-glutamine zwitterion  (intracellular)

105. MNXR63950_i, EC 2.3.1.16, 2.3.1.n11
   CoA + 3-oxo-5,6-dehydrosuberyl-CoA <=> acetyl-CoA(4-) + 2,3-dehydroadipyl-CoA  (intracellular)
   Genes: MetaCyc_GHGH_1702_MONOMER

106. MNXR63951_i, EC 4.2.1.17
   H2O + 2,3-dehydroadipyl-CoA <=> 3-hydroxyadipyl-CoA  (intracellular)
   Genes: MetaCyc_GHGH_1707_MONOMER

107. MNXR55229_i
   3 H(+) + acetyl-CoA(4-) + 3-hydroxyadipyl-CoA <=> CoA + 2-[(1R,6S)-1,6-dihydroxycyclohexa-2,4-dien-1-yl]acetyl-coA + 2 H2O  (intracellular)
   Genes: MetaCyc_GHGH_1707_MONOMER

108. MNXR63213_i, EC 2.3.1.174
   CoA + 3-oxoadipyl-CoA(5-) <=> acetyl-CoA(4-) + succinyl-CoA  (intracellular)
   Genes: MetaCyc_GHGH_1702_MONOMER

109. MNXR61980_i, EC 2.3.1.46
   CoA + O-succinyl-L-homoserinate(1-) <=> L-homoserine zwitterion + succinyl-CoA  (intracellular)
   Genes: MetaCyc_GHGH_747_MONOMER

110. MNXR64155_i, EC 2.8.3.5
   acetoacetate + succinyl-CoA <=> succinate(2-) + acetoacetyl-CoA  (intracellular)

111. MNXR63284_i, EC 1.1.1.36
   H(+) + NADPH + acetoacetyl-CoA <=> (R)-3-hydroxybutanoyl-CoA(4-) + NADP(+)  (intracellular)
   Genes: MetaCyc_GHGH_1536_MONOMER

112. MNXR23892_i, EC 1.1.1.100
   H(+) + a 3-oxo-cis-vaccenoyl-[acp] + NADPH <=> a (R)-3-hydroxy-cis-vaccenoyl-[acp] + NADP(+)  (intracellular)
   Genes: MetaCyc_GHGH_1536_MONOMER

113. MNXR23893_i, EC 4.2.1.59
   a (R)-3-hydroxy-cis-vaccenoyl-[acp] <=> a cis-vaccen-2-enoyl-[acp] + H2O  (intracellular)

114. MNXR23894_i
   H(+) + a cis-vaccen-2-enoyl-[acp] + NADPH <=> a cis-vaccenoyl-[acp] + NADP(+)  (intracellular)

115. MNXR37890_i, EC 3.1.2.14
   H(+) + cis-vaccenate + holo-[acyl-carrier protein] <=> a cis-vaccenoyl-[acp] + H2O  (intracellular)

116. MNXR20965_i, EC 1.1.1.100
   H(+) + a 3-oxo-cis-Δ7-tetradecenoyl-[acp] + NADPH <=> a 3R-hydroxy cis Δ7-tetradecenoyl-[acp] + NADP(+)  (intracellular)
   Genes: MetaCyc_GHGH_1536_MONOMER

117. MNXR20966_i, EC 4.2.1.59
   a 3R-hydroxy cis Δ7-tetradecenoyl-[acp] <=> a trans-Δ3-cis-Δ7-tetradecenoyl-[acp] + H2O  (intracellular)

118. MNXR20967_i, EC 1.3.1.10
   H(+) + a trans-Δ3-cis-Δ7-tetradecenoyl-[acp] + NADPH <=> a cis-Δ7-tetradecenoyl-[acp] + NADP(+)  (intracellular)

119. MNXR37316_i, EC 2.3.1.41
   a 3-oxo-cis-Δ9-hexadecenoyl-[acp] + CO(2) + holo-[acyl-carrier protein] <=> a cis-Δ7-tetradecenoyl-[acp] + a malonyl-[acp]  (intracellular)
   Genes: MetaCyc_GHGH_1534_MONOMER

120. MNXR37880_i, EC 2.3.1.41
   CO(2) + a 3-oxo-hexanoyl-[acp] + holo-[acyl-carrier protein] <=> a butyryl-[acp] + a malonyl-[acp]  (intracellular)
   Genes: MetaCyc_GHGH_1534_MONOMER

121. MNXR63792_i, EC 2.3.1.41
   H(+) + a butyryl-[acp] + malonyl-CoA <=> CoA + CO(2) + a 3-oxo-hexanoyl-[acp]  (intracellular)
   Genes: MetaCyc_GHGH_1534_MONOMER

122. MNXR23864_i, EC 1.1.1.100
   H(+) + NADPH + a 3-oxo-hexanoyl-[acp] <=> an (R)-3-hydroxyhexanoyl-[acp] + NADP(+)  (intracellular)
   Genes: MetaCyc_GHGH_1536_MONOMER

123. MNXR23865_i, EC 4.2.1.59
   H2O + a trans hex-2-enoyl-[acp] <=> an (R)-3-hydroxyhexanoyl-[acp]  (intracellular)

124. MNXR64085_i, EC 1.1.1.100
   H(+) + a cis,cis-delta11,29-3-oxo-C48:2-[acp] + NADPH <=> a cis,cis-delta11,29-3-hydroxy C48:2-[acp] + NADP(+)  (intracellular)
   Genes: MetaCyc_GHGH_1536_MONOMER

125. MNXR64074_i, EC 1.1.1.100
   H(+) + a cis,cis-delta21,39-3-oxo-C58:2-[acp] + NADPH <=> a cis,cis-delta21,39-3-hydroxyC58:2-[acp] + NADP(+)  (intracellular)
   Genes: MetaCyc_GHGH_1536_MONOMER

126. MNXR5632_i, EC 1.1.1.-, 1.1.1.42
   H(+) + oxalatosuccinate(3-) + NADPH <=> D-threo-isocitrate(3-) + NADP(+)  (intracellular)
   Genes: MetaCyc_GHGH_2318_MONOMER

127. MNXR444_i, EC 4.2.1.3
   H2O + cis-aconitate(3-) <=> D-threo-isocitrate(3-)  (intracellular)
   Genes: MetaCyc_GHGH_2302_MONOMER

128. RXN-14047
   citrate <=> D-threo-isocitrate(3-)  (intracellular)
   Genes: MetaCyc_GHGH_2302_MONOMER

129. MNXR64040_i, EC 1.1.1.100
   H(+) + a cis,cis-delta7,19-3-oxo-C38:2-[acp] + NADPH <=> a cis,cis-delta7,19-3-hydroxyC38:2-[acp] + NADP(+)  (intracellular)
   Genes: MetaCyc_GHGH_1536_MONOMER

130. MNXR21510_i, EC 1.1.1.100
   H(+) + a 3-oxo-pimelyl-[acp] methyl ester + NADPH <=> a 3R-hydroxypimelyl-[acp] methyl ester + NADP(+)  (intracellular)
   Genes: MetaCyc_GHGH_1536_MONOMER

131. MNXR64091_i, EC 1.1.1.100
   H(+) + a cis,cis-delta19,31-3-oxo-C50:2-[acp] + NADPH <=> a cis,cis-delta19,31-3-hydroxyC50:2-[acp] + NADP(+)  (intracellular)
   Genes: MetaCyc_GHGH_1536_MONOMER

132. MNXR24442_i, EC 1.1.1.100
   NADPH + a 3-oxo-behenoyl-[acp] <=> NADP(+) + a (R)-3-hydroxybehenoyl-[acp]  (intracellular)
   Genes: MetaCyc_GHGH_1536_MONOMER

133. MNXR24505_i, EC 4.2.1.-
   H2O + a trans-docos-2-enoyl-[acp] <=> a (R)-3-hydroxybehenoyl-[acp]  (intracellular)

134. MNXR64024_i, EC 1.1.1.100
   H(+) + a cis,cis-delta5,23-3-oxo-C42:2-[acp] + NADPH <=> a cis,cis-delta5,23-3-hydroxyC42:2-[acp] + NADP(+)  (intracellular)
   Genes: MetaCyc_GHGH_1536_MONOMER

135. MNXR64017_i, EC 1.1.1.100
   H(+) + a cis,cis-delta15,33-3-oxo-C52:2-[acp] + NADPH <=> a cis,cis-delta15,33-3-hydroxy C52:2-[acp] + NADP(+)  (intracellular)
   Genes: MetaCyc_GHGH_1536_MONOMER

136. MNXR23932_i, EC 1.1.1.100
   H(+) + a 3-oxo-stearoyl-[acp] + NADPH <=> a (R)-3-hydroxystearoyl-[acp] + NADP(+)  (intracellular)
   Genes: MetaCyc_GHGH_1536_MONOMER

137. MNXR23933_i, EC 4.2.1.59
   a trans-octadec-2-enoyl-[acp] + H2O <=> a (R)-3-hydroxystearoyl-[acp]  (intracellular)

138. MNXR64080_i, EC 1.1.1.100
   H(+) + a cis-delta5-3-oxo-C24:1-[acp] + NADPH <=> a cis-delta5-3-hydroxyC24:1-[acp] + NADP(+)  (intracellular)
   Genes: MetaCyc_GHGH_1536_MONOMER

139. MNXR64056_i, EC 1.1.1.100
   H(+) + a cis,cis-delta7,25-3-oxo-C44:2-[acp] + NADPH <=> a cis,cis-delta7,25-3-hydroxyC44:2-[acp] + NADP(+)  (intracellular)
   Genes: MetaCyc_GHGH_1536_MONOMER

140. MNXR62742_i, EC 1.1.1.100
   H(+) + NADPH + a 3-oxo-docosapentaenoyl [acp] <=> NADP(+) + 3R-hydroxy-docosapentaenoyl [acp]  (intracellular)
   Genes: MetaCyc_GHGH_1536_MONOMER

141. MNXR20969_i, EC 1.1.1.100
   H(+) + a 3-oxo-cis-Δ9-hexadecenoyl-[acp] + NADPH <=> a 3R-hydroxy cis Δ9-hexadecenoyl-[acp] + NADP(+)  (intracellular)
   Genes: MetaCyc_GHGH_1536_MONOMER

142. MNXR20970_i, EC 4.2.1.59
   a 3R-hydroxy cis Δ9-hexadecenoyl-[acp] <=> a trans-Δ3-cis-Δ9-hexadecenoyl-[acp] + H2O  (intracellular)

143. MNXR20971_i, EC 1.3.1.10
   H(+) + a trans-Δ3-cis-Δ9-hexadecenoyl-[acp] + NADPH <=> NADP(+) + a palmitoleoyl-[acp]  (intracellular)

144. MNXR37888_i, EC 3.1.2.14
   H2O + a palmitoleoyl-[acp] <=> H(+) + holo-[acyl-carrier protein] + palmitoleate  (intracellular)

145. RXN3O-1803
   a palmitoyl-[acp] + a malonyl-[acp] <=> a 3-oxo-stearoyl-[acp] + CO(2) + holo-[acyl-carrier protein]  (intracellular)
   Genes: MetaCyc_GHGH_1534_MONOMER

146. MNXR63788_i, EC 2.3.1.41
   H(+) + a palmitoyl-[acp] + malonyl-CoA <=> a 3-oxo-stearoyl-[acp] + CoA + CO(2)  (intracellular)
   Genes: MetaCyc_GHGH_1534_MONOMER

147. R03758, EC 1.1.1.103
   2 H(+) + L-2-amino-3-oxobutanoate <=> ammonioacetone + CO(2)  (intracellular)

148. MNXR24112_i, EC 1.2.4.1
   H(+) + pyruvate + a [pyruvate dehydrogenase E2 protein] N6-lipoyl-L-lysine <=> CO(2) + a [pyruvate dehydrogenase E2 protein] N6-S-acetyldihydrolipoyl-L-lysine  (intracellular)

149. MNXR62612_i
   Thiamine diphosphate + a [pyruvate dehydrogenase E2 protein] N6-S-acetyldihydrolipoyl-L-lysine <=> a [pyruvate dehydrogenase E2 protein] N6-lipoyl-L-lysine + 2-Hydroxyethyl-ThPP  (intracellular)

150. 2-Acetolactate pyruvate-lyase (carboxylating), EC 2.2.1.6
   pyruvate + 2-Hydroxyethyl-ThPP <=> H(+) + 2-acetyllactate + Thiamine diphosphate  (intracellular)
   Genes: ilvN or ilvB

151. MNXR63289_i
   H(+) + 2-acetyllactate + an oxidized electron acceptor <=> CO(2) + butane-2,3-dione + AH2  (intracellular)